One subsystem of SRR9275443.asm1 (Gibbons-Lab/2021_microbiome_course_data), a genome-scale metabolic model of an organism or community that the file does not name: 3 reactions and 4 genes.
The model file names no subsystems; reactions are grouped by the subsystem or pathway that their identifiers have in BiGG, VMH, KEGG or MetaCyc, so a group may be only a fragment of its pathway.

reaction | equation | compartment | EC | gene rule | PMID
Phosphoribosylamine---glycine ligase | ATP + Glycine + 5-Phospho-beta-D-ribosylamine ⇌ ADP + N1-(5-Phospho-D-ribosyl)glycinamide + H+ + Phosphate | cytosol | 6.3.4.13 | k141_19_167 | -
Phosphoribosylformylglycinamidine cyclo-ligase | ATP + 2-(Formamido)-N1-(5-phospho-D-ribosyl)acetamidine → ADP + 5-amino-1-(5-phospho-D-ribosyl)imidazole + Phosphate + H+ | cytosol | 6.3.3.1 | k141_19_166 | -
Phosphoribosylaminoimidazole carboxylase  ATP dependent | 5-amino-1-(5-phospho-D-ribosyl)imidazole + ATP + CO2 + H2O → 5-amino-1-(5-phospho-D-ribosyl)imidazole-4-carboxylate + ADP + 2 H+ + Phosphate | cytosol | - | k141_19_173 and k141_19_174 | -

Subsystem: Purine metabolism (De novo)